Phosphatidylethanolamine Biosynthesis PE(22:1(13Z)/18:0) (SMP0150750, PW152419)

Organism: Bos taurus
Category: Metabolite Pathway / Metabolic
Propagated by homology from SMP0015669

Summary:
Phosphatidylethanolamines (PE) are a class of phospholipids that incorporate a phosphoric acid headgroup into a diacylglycerol backbone. They are the second most abundant phospholipid in eukaryotic cell membranes, and contrary to phosphatidylcholine, it is concentrated with phosphatidylserine in the cell membrane's inner leaflet. In Homo sapiens, there exist two phosphatidylethanolamine biosynthesis pathways. In the visualization, all enzymes that are dark green in colour are membrane-localized. The first pathway synthesizes phosphatidylethanolamine from ethanolamine via the Kennedy pathway. First, the cytosol-localized enzyme choline/ethanolamine kinase catalyzes the conversion of choline into phosphocholine. Second, choline-phosphate cytidylyltransferase, localized to the endoplasmic reticulum membrane, catalyzes the conversion of phosphocholine to CDP-choline. Last, choline/ethanolaminephosphotransferase catalyzes phosphatidylcholine biosynthesis from CDP-choline. It requires either magnesium or manganese ions as cofactors. Phosphatidylethanolamine is also synthesized from phosphatidylserine at the mitochondrial inner membrane by phosphatidylserine decarboxylase. Phosphatidylserine, itself, is synthesized using a base-exchange reaction with phosphatidylcholine. This reaction is catalyzed by phosphatidylserine synthase which is located in the endoplasmic reticulum membrane.

Proteins:
Ethanolamine-phosphate cytidylyltransferase (PCYT2, Q5EA75)

Metabolites:
Adenosine diphosphate; Adenosine triphosphate; Carbon dioxide; CDP-ethanolamine; Choline; Cytidine monophosphate; Cytidine triphosphate; DG(22:1(13Z)/18:0/0:0); Ethanolamine; Hydrogen Ion; L-Serine; O-Phosphoethanolamine; PC(22:1(13Z)/18:0); PE(22:1(13Z)/18:0); Phosphatidylcholine; PS(22:1(13Z)/18:0); Pyrophosphate

Reactions among these elements:
1. Ethanolamine + Adenosine triphosphate => O-Phosphoethanolamine + Adenosine diphosphate + Hydrogen Ion; catalyst: Choline/ethanolamine kinase
2. Cytidine triphosphate + O-Phosphoethanolamine => Pyrophosphate + CDP-ethanolamine; catalyst: Ethanolamine-phosphate cytidylyltransferase (PCYT2)
3. CDP-ethanolamine + DG(22:1(13Z)/18:0/0:0) => Cytidine monophosphate + PE(22:1(13Z)/18:0); catalyst: Choline/ethanolaminephosphotransferase
4. PC(22:1(13Z)/18:0) + L-Serine => Choline + PS(22:1(13Z)/18:0); catalyst: Phosphatidylserine synthase
5. PS(22:1(13Z)/18:0) => PE(22:1(13Z)/18:0) + Carbon dioxide; catalyst: Phosphatidylserine decarboxylase

References:
PMID 19393038, PMID 16305752, PMID 6859873